One subsystem of iRC1080_updated (Total-RD/BioModTool), a genome-scale metabolic model of an organism or community that the file does not name: 8 reactions and 7 genes.

reaction | equation | compartment | EC | gene rule | PMID
agmatine deiminase, nucleus | Agmatine + H+ + H2O -> N-carbamoylputrescine + Ammonium | nucleus | 3.5.3.12 | CRv4_Au5.s1.g1160.t1 | -
arginine decarboxylase, mitochondrial | L-Arginine + H+ -> Agmatine + CO2 | mitochondria | - | CRv4_Au5.s2.g8904.t1 | -
agmatine deiminase, mitochondria | Agmatine + H+ + H2O -> N-carbamoylputrescine + Ammonium | mitochondria | 3.5.3.12 | CRv4_Au5.s1.g1160.t1 | -
N-carbamoylputrescine amidase | N-carbamoylputrescine + H+ + H2O -> CO2 + Ammonium + Putrescine | mitochondria | 3.5.1.53 | CRv4_Au5.s12.g3778.t1 | -
putrescine:oxygen oxidoreductase | H2O + O2 + Putrescine <-> 4-Aminobutanal + Hydrogen peroxide + Ammonium | mitochondria | 1.4.3.10, 1.4.3.22, 1.4.3.6 | CRv4_Au5.s13.g4519.t1 | -
4-Aminobutyraldehyde:NAD+ oxidoreductase | 4-Aminobutanal + H2O + Nicotinamide adenine dinucleotide phosphate -> 4-Aminobutanoate + 2 H+ + Nicotinamide adenine dinucleotide phosphate - reduced | mitochondria | 1.2.1, 1.2.1.3 | CRv4_Au5.s12.g3076.t1 | -
ornithine decarboxylase | H+ + L-Ornithine -> CO2 + Putrescine | cytosol | - | CRv4_Au5.s1.g2348.t1 or CRv4_Au5.s3.g10345.t2 | -
ornithine decarboxylase, chloroplast | H+ + L-Ornithine -> CO2 + Putrescine | chloroplast | 4.1.1.17 | CRv4_Au5.s1.g2348.t1 or CRv4_Au5.s3.g10345.t2 | -

Genes: CRv4_Au5.s12.g3076.t1, CRv4_Au5.s1.g1160.t1, CRv4_Au5.s2.g8904.t1, CRv4_Au5.s12.g3778.t1, CRv4_Au5.s1.g2348.t1, CRv4_Au5.s3.g10345.t2, CRv4_Au5.s13.g4519.t1

Subsystem: Polyamine metabolism